One subsystem of AGORA2 Escherichia coli TW00353, a genome-scale metabolic model of Escherichia coli TW00353, version 2.01: 9 reactions and 10 genes.

reaction | equation | compartment | EC | gene rule | PMID
(S)-3-Hydroxybutanoyl-coa[c] 3-epimerase | (S)-3-hydroxybutanoyl-CoA(4-) <-> (R)-3-hydroxybutanoyl-CoA(4-) | cytosol | 5.1.2.3 | BD92_RS03075 or BD92_RS10590 | -
Acetyl-CoA:acetoacetyl-CoA transferase, reversible | Acetoacetyl-CoA + Acetate <-> Acetoacetate + Acetyl-CoA | cytosol | 2.8.3.8 | (BD92_RS11165 or BD92_RS14010) and (BD92_RS14010 or BD92_RS11160) | -
(R)-3-Hydroxybutanoate:NAD+ oxidoreductase | (R)-3-hydroxybutyrate + NAD+ <-> Acetoacetate + H+ + NADH | cytosol | 1.1.1.30 | BD92_RS08840 | -
Acetyl-CoA:butyrate-CoA transferase, reversible | Acetate + Butanoyl-CoA <-> Acetyl-CoA + Butyrate | cytosol | 2.8.3.8 | (BD92_RS14010 or BD92_RS11165) and (BD92_RS11160 or BD92_RS14010) | -
glutaryl-CoA dehydrogenase | FAD + glutaryl-CoA(5-) + H+ -> crotonoyl-CoA(4-) + CO2 + FADH2 | cytosol | 1.3.8.6 | - | -
acyl-CoA dehydrogenase (butanoyl-CoA) | crotonoyl-CoA(4-) + H+ + NADH <-> Butanoyl-CoA + NAD+ | cytosol | 1.3.8.1 | BD92_RS21185 | -
malate decarboxylating oxidoreductase (decarboxylating) | D-Malate + NAD+ -> CO2 + NADH + Pyruvate | cytosol | 1.1.1.83 | BD92_RS13490 and BD92_RS13490 | -
succinate-semialdehyde dehydrogenase (NAD), reversible | H2O + NAD+ + Succinic semialdehyde <-> 2 H+ + NADH + Succinate | cytosol | 1.2.1.16, 1.2.1.24 | BD92_RS14895 | -
succinate-semialdehyde dehydrogenase (NADP), reversible | H2O + NADP+ + Succinic semialdehyde <-> 2 H+ + NADPH + Succinate | cytosol | 1.2.1.16 | BD92_RS09215 | -

Subsystem: Butanoate metabolism